One subsystem of Parageobacillus_toebii_MAG_01_testmultiplegenomes (TheMEMOLab/SalmonMicrobialGenomeAtlas_SMGA), a genome-scale metabolic model of Parageobacillus toebii: 5 reactions and 4 genes.
The model file names no subsystems; reactions are grouped by the subsystem or pathway that their identifiers have in BiGG, VMH, KEGG or MetaCyc, so a group may be only a fragment of its pathway.

reaction | equation | compartment | EC | gene rule | PMID
sn Glycero 3 phosphocholine glycerophosphohydrolase | H2O + Sn-Glycero-3-phosphocholine → H+ + Glycerol 3-phosphate + Choline | cytosol | 3.1.4.2, 3.1.4.46 | Parageobacillus_toebii_MAG_01__testmultiplegenomes.RAST.CDS.2297 or Parageobacillus_toebii_MAG_01__testmultiplegenomes.RAST.CDS.1083 | -
sn Glycerol 3 phosphate NAD plus 2 oxidoreductase | NAD+ + Glycerol 3-phosphate ⇌ H+ + NADH + Dihydroxyacetone phosphate | cytosol | 1.1.1.8, 1.1.1.94 | Parageobacillus_toebii_MAG_01__testmultiplegenomes.RAST.CDS.1046 | -
sn Glycerol 3 phosphate NADP plus 2 oxidoreductase | NADP+ + Glycerol 3-phosphate ⇌ H+ + NADPH + Dihydroxyacetone phosphate | cytosol | 1.1.1.94 | Parageobacillus_toebii_MAG_01__testmultiplegenomes.RAST.CDS.1046 | -
sn Glycerol 3 phosphate acceptor 2 oxidoreductase | H+ + FAD + Glycerol 3-phosphate ⇌ FADH2 + Dihydroxyacetone phosphate | cytosol | 1.1.5.3, 1.1.99.5 | Parageobacillus_toebii_MAG_01__testmultiplegenomes.RAST.CDS.2021 | -
sn Glycero 3 phosphoethanolamine glycerophosphohydrolase | H2O + Sn-Glycero-3-phosphoethanolamine → H+ + Glycerol 3-phosphate + Ethanolamine | cytosol | 3.1.4.2, 3.1.4.46 | Parageobacillus_toebii_MAG_01__testmultiplegenomes.RAST.CDS.1083 or Parageobacillus_toebii_MAG_01__testmultiplegenomes.RAST.CDS.2297 | -

Genes: Parageobacillus_toebii_MAG_01__testmultiplegenomes.RAST.CDS.1046, Parageobacillus_toebii_MAG_01__testmultiplegenomes.RAST.CDS.2021, Parageobacillus_toebii_MAG_01__testmultiplegenomes.RAST.CDS.2297, Parageobacillus_toebii_MAG_01__testmultiplegenomes.RAST.CDS.1083

Subsystem: Glycerophospholipid metabolism